A KEGG organism pathway
Organism: Rhodococcus sp. 2G (Prokaryotes > Bacteria > Actinomycetota > Rhodococcus)
Genes are placed on KEGG's reference pathway by orthology. The organism may not use every step.
Only part of this genome's gene assignments is listed here.

Reaction sequence 1 (genes listed for only part of it):
Step 1: Palmitoyl-CoA => trans-Hexadec-2-enoyl-CoA. Palmitoyl-CoA + FAD <=> trans-Hexadec-2-enoyl-CoA + FADH2 (R01279, EC 1.3.8.7). Catalysed by acyl-CoA dehydrogenase: BO226_21205.
Step 2: trans-Hexadec-2-enoyl-CoA <=> (S)-3-Hydroxyhexadecanoyl-CoA. (S)-3-Hydroxyhexadecanoyl-CoA <=> trans-Hexadec-2-enoyl-CoA + H2O (R04738, EC 4.2.1.17). Catalysed by enoyl-CoA hydratase: BO226_15735.
Step 3: (S)-3-Hydroxyhexadecanoyl-CoA <=> 3-Oxopalmitoyl-CoA. Reaction R04737.
Step 4: 3-Oxopalmitoyl-CoA <=> Tetradecanoyl-CoA + Acetyl-CoA. Reaction R03991.
Step 5: Tetradecanoyl-CoA => trans-Tetradec-2-enoyl-CoA. Tetradecanoyl-CoA + FAD <=> trans-Tetradec-2-enoyl-CoA + FADH2 (R03990, EC 1.3.8.7). Catalysed by acyl-CoA dehydrogenase: BO226_21205.
Step 6: trans-Tetradec-2-enoyl-CoA <=> (S)-3-Hydroxytetradecanoyl-CoA. (S)-3-Hydroxytetradecanoyl-CoA <=> trans-Tetradec-2-enoyl-CoA + H2O (R04740, EC 4.2.1.17). Catalysed by enoyl-CoA hydratase: BO226_15735.
Step 7: (S)-3-Hydroxytetradecanoyl-CoA <=> 3-Oxotetradecanoyl-CoA. Reaction R04739.
Step 8: 3-Oxotetradecanoyl-CoA <=> Lauroyl-CoA + Acetyl-CoA. Reaction R03858.
Step 9: Lauroyl-CoA => 2-trans-Dodecenoyl-CoA. Lauroyl-CoA + FAD <=> 2-trans-Dodecenoyl-CoA + FADH2 (R03857, EC 1.3.8.7). Catalysed by acyl-CoA dehydrogenase: BO226_21205.
Step 10: 2-trans-Dodecenoyl-CoA <=> (S)-3-Hydroxydodecanoyl-CoA. (S)-3-Hydroxydodecanoyl-CoA <=> 2-trans-Dodecenoyl-CoA + H2O (R04170, EC 4.2.1.17). Catalysed by enoyl-CoA hydratase: BO226_15735.
Step 11: (S)-3-Hydroxydodecanoyl-CoA <=> 3-Oxododecanoyl-CoA. Reaction R04741.
Step 12: 3-Oxododecanoyl-CoA <=> Decanoyl-CoA + Acetyl-CoA. Reaction R04742.
Step 13: Decanoyl-CoA => trans-Dec-2-enoyl-CoA. Decanoyl-CoA + FAD <=> trans-Dec-2-enoyl-CoA + FADH2 (R04754, EC 1.3.8.7). Catalysed by acyl-CoA dehydrogenase: BO226_21205.
Step 14: trans-Dec-2-enoyl-CoA <=> (S)-Hydroxydecanoyl-CoA. (S)-Hydroxydecanoyl-CoA <=> trans-Dec-2-enoyl-CoA + H2O (R04744, EC 4.2.1.17). Catalysed by enoyl-CoA hydratase: BO226_15735.
Step 15: (S)-Hydroxydecanoyl-CoA <=> 3-Oxodecanoyl-CoA. Reaction R04743.
Step 16: 3-Oxodecanoyl-CoA <=> Octanoyl-CoA + Acetyl-CoA. Reaction R03778.
Step 17: Octanoyl-CoA => trans-Oct-2-enoyl-CoA. Octanoyl-CoA + FAD <=> trans-Oct-2-enoyl-CoA + FADH2 (R03777, EC 1.3.8.7). Catalysed by acyl-CoA dehydrogenase: BO226_21205.
Step 18: trans-Oct-2-enoyl-CoA <=> (S)-3-Hydroxyoctanoyl-CoA. (S)-3-Hydroxyoctanoyl-CoA <=> trans-Oct-2-enoyl-CoA + H2O (R04746, EC 4.2.1.17). Catalysed by enoyl-CoA hydratase: BO226_15735.
Step 19: (S)-3-Hydroxyoctanoyl-CoA <=> 3-Oxooctanoyl-CoA. Reaction R04745.
Step 20: 3-Oxooctanoyl-CoA <=> Hexanoyl-CoA + Acetyl-CoA. Reaction R04747.
Step 21: Hexanoyl-CoA => trans-Hex-2-enoyl-CoA. Hexanoyl-CoA + FAD <=> trans-Hex-2-enoyl-CoA + FADH2 (R04751, EC 1.3.8.7). Catalysed by acyl-CoA dehydrogenase: BO226_21205.
Step 22: trans-Hex-2-enoyl-CoA <=> (S)-Hydroxyhexanoyl-CoA. (S)-Hydroxyhexanoyl-CoA <=> trans-Hex-2-enoyl-CoA + H2O (R04749, EC 4.2.1.17). Catalysed by enoyl-CoA hydratase: BO226_15735.
Step 23: (S)-Hydroxyhexanoyl-CoA <=> 3-Oxohexanoyl-CoA. Reaction R04748.
Step 24: 3-Oxohexanoyl-CoA <=> Butanoyl-CoA + Acetyl-CoA. Acetyl-CoA + Butanoyl-CoA <=> CoA + 3-Oxohexanoyl-CoA (R01177, EC 2.3.1.9). Catalysed by acetyl-CoA C-acetyltransferase: BO226_03985, BO226_04485, BO226_18570, BO226_23625.
Step 25: Butanoyl-CoA => Crotonoyl-CoA. Butanoyl-CoA + FAD <=> FADH2 + Crotonoyl-CoA (R01175, EC 1.3.8.7). Catalysed by acyl-CoA dehydrogenase: BO226_21205.
Step 26: Crotonoyl-CoA <=> (S)-3-Hydroxybutanoyl-CoA. (S)-3-Hydroxybutanoyl-CoA <=> Crotonoyl-CoA + H2O (R03026, EC 4.2.1.17). Catalysed by enoyl-CoA hydratase: BO226_15735.
Step 27: (S)-3-Hydroxybutanoyl-CoA <=> Acetoacetyl-CoA. Reaction R01975.
Step 28: Acetoacetyl-CoA <=> Acetyl-CoA. 2 Acetyl-CoA <=> CoA + Acetoacetyl-CoA (R00238, EC 2.3.1.9). Catalysed by acetyl-CoA C-acetyltransferase: BO226_03985, BO226_04485, BO226_18570, BO226_23625.

Further reactions:
- Hexadecanoic acid <=> Palmitoyl-CoA. ATP + Hexadecanoic acid + CoA <=> AMP + Palmitoyl-CoA + Diphosphate (R01280, EC 6.2.1.3). Catalysed by long-chain-fatty-acid---CoA ligase: BO226_18585, BO226_20595.
- Primary alcohol <=> Aldehyde. Primary alcohol + NAD+ <=> Aldehyde + NADH + H+ (R00623, EC 1.1.1.1). Catalysed by alcohol dehydrogenase, propanol-preferring: BO226_16350.

The pathway described above: Fatty acid degradation - Rhodococcus sp. 2G
KEGG pathway rhzg00071
Class: Metabolism > Lipid metabolism

Modules complete in this genome:
- beta-Oxidation, acyl-CoA synthesis (M00086)
- beta-Oxidation (M00087)
